B_fragilis_HM_714 (behzadk/ParaGEM): Nucleotide Metabolism
Organism: an organism or community that the file does not name
4 reactions and 4 genes.
The model file names no subsystems; reactions are grouped by the subsystem or pathway that their identifiers have in BiGG, VMH, KEGG or MetaCyc, so a group may be only a fragment of its pathway.

reaction | equation | compartment | EC | gene rule | PMID
Adenylate kinase (Inorganic triphosphate) | AMP + Inorganic triphosphate <-> ADP + Diphosphate | cytosol | 2.7.4.3 | EIZ00844_1 | -
CMP deaminase | CMP + H+ + H2O -> Ammonium + UMP | cytosol | 3.5.4.12 | EIZ01145_1 | -
CTP synthase  NH3 | ATP + Ammonium + UTP -> ADP + CTP + 2 H+ + Phosphate | cytosol | 6.3.4.2 | EIY90678_1 | -
5-Methylcytosine aminohydrolase | H+ + H2O + 5-Methylcytosine <-> Ammonium + Thymine | cytosol | 3.5.4.1 | EIZ01184_1 | -